997 (emmaatlls/git_repository_emma): Transport of unknown mechanism
Organism: an organism or community that the file does not name
3 reactions.
The model file names no subsystems; reactions are grouped by the subsystem or pathway that their identifiers have in BiGG, VMH, KEGG or MetaCyc, so a group may be only a fragment of its pathway.

reaction | equation | compartment | EC | gene rule | PMID
DH23t | 2,3-Dihydroxybenzoate [cytosol] + H+ [cytosol] → 2,3-dihydroxybenzoate [extracellular space] | several | - | - | -
Boundary reactions, extracellular space, leaves the system: Acetamide.
Boundary reactions, extracellular space, both ways: Thiamin.